Limonene and pinene degradation in Staphylococcus aureus LAC
Subsystem of 867914.5 (emmamglass/PATHGENN), a genome-scale metabolic model of Staphylococcus aureus LAC. It holds 6 reactions and 10 genes.
The model file names no subsystems; reactions are grouped by the subsystem or pathway that their identifiers have in BiGG, VMH, KEGG or MetaCyc, so a group may be only a fragment of its pathway.
The model names genes by KEGG entries, such as sphd:HY78_18285. These are probably homologs, not this organism's own genes.

1. limonene,NADPH:oxygen oxidoreductase, EC 1.14.13.107
   (+)-Limonene + NADPH + O2 + H+ => Limonene oxide + H2O + NADP  (cytosol)
   Genes: sphd:HY78_18285 or mmar:MODMU_2453 or mmal:CKJ54_11660

2. (S)-limonene,NADH:oxygen oxidoreductase, EC 1.14.13.107
   Limonene + NADH + O2 + H+ => (4S)-Limonene-1,2-epoxide + H2O + NAD  (cytosol)
   Genes: sphd:HY78_18285 or mmar:MODMU_2453 or mmal:CKJ54_11660

3. Limonene 1,2-Monooxygenase, EC 1.14.13.107
   NADH + O2 + H+ + (+)-Limonene => H2O + NAD + Limonene oxide  (cytosol)
   Genes: sphd:HY78_18285 or mmar:MODMU_2453 or mmal:CKJ54_11660

4. (S)-limonene,NADPH:oxygen oxidoreductase, EC 1.14.13.107
   NADPH + O2 + H+ + Limonene => H2O + NADP + (4S)-Limonene-1,2-epoxide  (cytosol)
   Genes: sphd:HY78_18285 or mmar:MODMU_2453 or mmal:CKJ54_11660

5. 4-isopropenyl-7-methyloxepan-2-one lactonohydrolase, EC 3.1.1.83
   (4S,7R)-4-Isopropenyl-7-methyl-2-oxo-oxepanone + H2O => (3S)-6-Hydroxy-3-isopropenyl-heptanoate + H+  (cytosol)
   Genes: lmoi:VV02_16325 or lmoi:VV02_08280 or brev:E7T10_04630 or seq:SZO_15360

6. Aldehyde:NAD+ oxidoreductase, EC 1.2.1.3
   Perillaldehyde + H2O + NAD <=> Perillic acid + NADH + 2 H+  (cytosol)
   Genes: sac:SACOL0154 or sam:MW1861 or sau:SA1924

Genes: sphd:HY78_18285, mmar:MODMU_2453, mmal:CKJ54_11660, lmoi:VV02_16325, lmoi:VV02_08280, brev:E7T10_04630, seq:SZO_15360, sac:SACOL0154, sam:MW1861, sau:SA1924